SRR9222308.asm1 (Gibbons-Lab/2021_microbiome_course_data): Vitamin B12 and protoheme metabolism
Organism: an organism or community that the file does not name
3 reactions and 3 genes.
The model file names no subsystems; reactions are grouped by the subsystem or pathway that their identifiers have in BiGG, VMH, KEGG or MetaCyc, so a group may be only a fragment of its pathway.

reaction | equation | compartment | EC | gene rule | PMID
GDOCBIK | Adenosyl cobinamide + GTP <-> Adenosyl cobinamide phosphate + GDP + H+ | cytosol | - | k79_41_55 | -
SAMU3 | S-Adenosyl-L-methionine + 7 H+ + Uroporphyrinogen III -> S-Adenosyl-L-homocysteine + Precorrin-1 | cytosol | - | k79_92_5 or k79_92_7 | -
ALMPC | S-Adenosyl-L-methionine + Precorrin-1 -> S-Adenosyl-L-homocysteine + Dihydrosirohydrochlorin + 8 H+ | cytosol | - | k79_92_5 | -

Genes: k79_92_5, k79_41_55, k79_92_7